Valine, leucine, and isoleucine metabolism in Gardnerella vaginalis 409 05
Subsystem of EMBL GEMs Gardnerella vaginalis 409 05, a genome-scale metabolic model of Gardnerella vaginalis 409 05. It holds 5 reactions and 1 gene.
The model file names no subsystems; reactions are grouped by the subsystem or pathway that their identifiers have in BiGG, VMH, KEGG or MetaCyc, so a group may be only a fragment of its pathway.

reaction | equation | compartment | EC | gene rule | PMID
ILETA: Isoleucine transaminase | 2-Oxoglutarate + L-Isoleucine <-> (S)-3-Methyl-2-oxopentanoate + L-Glutamate | cytosol | 2.6.1.42 | WP_004108753.1 | -
LEUTA: Leucine transaminase | 2-Oxoglutarate + L-Leucine <-> 4-Methyl-2-oxopentanoate + L-Glutamate | cytosol | 2.6.1.67 | WP_004108753.1 | -
LLEUDr: L leucine dehydrogenase | H2O + L-Leucine + NAD+ <-> 4-Methyl-2-oxopentanoate + H+ + NADH + Ammonium | cytosol | 1.4.1.9 | - | -
VALTA: Valine transaminase | 2-Oxoglutarate + L-Valine <-> 3-Methyl-2-oxobutanoate + L-Glutamate | cytosol | 2.6.1.6 | WP_004108753.1 | -
VALDHr: Valine dehydrogenase | H2O + NAD+ + L-Valine <-> 3-Methyl-2-oxobutanoate + H+ + NADH + Ammonium | cytosol | 1.4.1.23, 1.4.1.9 | - | -